Exchange and demand reactions in Corynebacterium diphtheriae
Subsystem of 1717.381 (emmamglass/ProbioticsAndWomensHealth), a genome-scale metabolic model of Corynebacterium diphtheriae. It holds 48 reactions.

Boundary reactions, extracellular, both ways: Na+; Fe2+; L-Leucine; Nicotinamide; L-Methionine; Thiamin; Cl-; Ca2+; L-Valine; Phosphate; Trithionate; Thyminose; L-Tyrosine; K+; Deoxycytidine; Riboflavin; PAN; Mn2+; Co2+; L-Phenylalanine; Pyridoxol; BIOT; Adenosine; L-Tryptophan; Nitrate; L-Proline; Folate; Mg; H2O; H+; D-fructose-6-phosphate; Menaquinol 8; Nitrite; L-Alanine; L-Arginine; L-Asparagine; L-Aspartate; L-Cysteine; L-Glutamine; L-Glutamate; Glycine; L-Histidine; L-Isoleucine; L-Lysine; L-Serine; L-Threonine; D-Glucose.

Boundary reactions, cytosol, leaves the system: Biomass.